Arginine and proline metabolism in Ruegeria pomeroyi DSS-3
Subsystem of KBase model GCF_000011965.2, a genome-scale metabolic model of Ruegeria pomeroyi DSS-3. It holds 26 reactions and 37 genes.
The model file names no subsystems; reactions are grouped by the subsystem or pathway that their identifiers have in BiGG, VMH, KEGG or MetaCyc, so a group may be only a fragment of its pathway.

1. trans-4-Hydroxy-L-proline 2-epimerase (rxn02360_c0), EC 5.1.1.8
   trans-4-Hydroxy-L-proline <=> cis-4-Hydroxy-D-proline  (cytosol)
   Genes: SPO_RS21165
   KEGG R03296

2. 1-Pyrroline-4-hydroxy-2-carboxylate aminohydrolase (decyclizing) (rxn01635_c0), EC 3.5.4.22
   NH3 + 2,5-Dioxopentanoate => H2O + H+ + 1-Pyrroline-4-hydroxy-2-carboxylate  (cytosol)
   Genes: SPO_RS21170
   KEGG R02280

3. N2-Acetyl-L-ornithine:2-oxoglutarate aminotransferase (rxn01637_c0), EC 2.6.1.11
   2-Oxoglutarate + N-Acetylornithine <=> L-Glutamate + 2-Acetamido-5-oxopentanoate  (cytosol)
   Genes: SPO_RS04830
   KEGG R02283

4. ATP:L-glutamate 5-phosphotransferase (rxn00179_c0), EC 2.7.2.11
   ATP + L-Glutamate <=> ADP + L-Glutamyl 5-phosphate  (cytosol)
   Genes: SPO_RS10070
   KEGG R00239

5. L-glutamate-5-semialdehyde:NADP+ 5-oxidoreductase (phosphorylating) (rxn02373_c0), EC 1.2.1.41
   NADPH + H+ + L-Glutamyl 5-phosphate => NADP + Phosphate + L-Glutamate5-semialdehyde  (cytosol)
   Genes: SPO_RS10065
   KEGG R03313

6. L-glutamate 5-semialdehyde dehydratase (spontaneous) (rxn02374_c0)
   L-Glutamate5-semialdehyde => H2O + H+ + 1-Pyrroline-5-carboxylate  (cytosol)
   KEGG R03314

7. Proline dehydrogenase (rxn09188_c0), EC 1.5.99.8
   FAD + L-Proline <=> FADH2 + 1-Pyrroline-5-carboxylate  (cytosol)
   Genes: SPO_RS15260

8. L-Proline:NADP+ 5-oxidoreductase (rxn00931_c0), EC 1.5.1.2
   NADP + L-Proline <=> NADPH + 2 H+ + 1-Pyrroline-5-carboxylate  (cytosol)
   Genes: SPO_RS00845 and SPO_RS04590
   KEGG R01251

9. L-Proline:NAD+ 5-oxidoreductase (rxn00929_c0), EC 1.5.1.2
   NAD + L-Proline <=> NADH + 2 H+ + 1-Pyrroline-5-carboxylate  (cytosol)
   Genes: SPO_RS00845 and SPO_RS04590
   KEGG R01248

10. L-Glutamate 5-semialdehyde:NAD+ oxidoreductase (rxn00183_c0), EC 1.2.1.88, 1.5.1.12
   H2O + NAD + L-Glutamate5-semialdehyde => NADH + L-Glutamate + 2 H+  (cytosol)
   Genes: SPO_RS15260
   KEGG R00245

11. Acetyl-CoA:L-glutamate N-acetyltransferase (rxn00192_c0), EC 2.3.1.1
   Acetyl-CoA + L-Glutamate => CoA + H+ + N-Acetyl-L-glutamate  (cytosol)
   Genes: SPO_RS00300
   KEGG R00259

12. N2-Acetyl-L-ornithine:L-glutamate N-acetyltransferase (rxn01636_c0), EC 2.3.1.35
   L-Glutamate + N-Acetylornithine <=> Ornithine + N-Acetyl-L-glutamate  (cytosol)
   Genes: SPO_RS00300
   KEGG R02282

13. L-ornithine ammonia-lyase (cyclizing; L-proline-forming) (rxn00471_c0), EC 4.3.1.12
   Ornithine => NH3 + L-Proline  (cytosol)
   Genes: SPO_RS20575 and SPO_RS05790 and SPO_RS04910 and SPO_RS10755 and SPO_RS19445 and SPO_RS19390
   KEGG R00671

14. N2-Acetyl-L-ornithine amidohydrolase (rxn00469_c0), EC 3.5.1.14, 3.5.1.16
   H2O + N-Acetylornithine <=> Acetate + Ornithine  (cytosol)
   Genes: SPO_RS18650 and SPO_RS14285
   KEGG R00669

15. Carbamoyl-phosphate:L-ornithine carbamoyltransferase (rxn01019_c0), EC 2.1.3.3
   Ornithine + Carbamoylphosphate => Phosphate + H+ + Citrulline  (cytosol)
   Genes: SPO_RS04835
   KEGG R01398

16. ATP:N-acetyl-L-glutamate 5-phosphotransferase (rxn01917_c0), EC 2.7.2.8
   ATP + N-Acetyl-L-glutamate <=> ADP + n-acetylglutamyl-phosphate  (cytosol)
   Genes: SPO_RS02655
   KEGG R02649

17. N-acetyl-L-glutamate-5-semialdehyde:NADP+ 5-oxidoreductase (phosphrylating) (rxn02465_c0), EC 1.2.1.38
   NADPH + H+ + n-acetylglutamyl-phosphate => NADP + Phosphate + 2-Acetamido-5-oxopentanoate  (cytosol)
   Genes: SPO_RS04840 and SPO_RS09535
   KEGG R03443

18. 4-Guanidinobutanamide amidohydrolase (rxn02275_c0), EC 3.5.1.4
   H2O + 4-Guanidinobutanamide => NH3 + 4-Guanidinobutanoate  (cytosol)
   Genes: SPO_RS00350
   KEGG R03180

19. L-arginine carboxy-lyase (agmatine-forming) (rxn00405_c0), EC 4.1.1.19
   L-Arginine + H+ => CO2 + Agmatine  (cytosol)
   Genes: SPO_RS03040
   KEGG R00566

20. Agmatine amidinohydrolase (rxn00858_c0), EC 3.5.3.11
   H2O + Agmatine => Urea + Putrescine  (cytosol)
   Genes: SPO_RS12530 and SPO_RS03025
   KEGG R01157

21. Agmatine iminohydrolase (rxn01029_c0), EC 3.5.3.12
   H2O + Agmatine => NH3 + N-Carbamoylputrescine  (cytosol)
   Genes: SPO_RS15105
   KEGG R01416

22. L-Arginine amidinohydrolase (rxn00394_c0), EC 3.5.3.1
   H2O + L-Arginine => Ornithine + Urea  (cytosol)
   Genes: SPO_RS10745
   KEGG R00551

23. trans-4-Hydroxy-L-proline:(acceptor) oxidoreductase (rxn02359_c0), EC 1.5.-.-
   FAD + trans-4-Hydroxy-L-proline <=> FADH2 + 3-Hydroxy-L-1-pyrroline-5-carboxylate  (cytosol)
   Genes: SPO_RS15260
   KEGG R03295

24. 4-Aminobutyraldehyde:NAD+ oxidoreductase (rxn01459_c0), EC 1.2.1.3
   H2O + NADP + 4-Aminobutanal => NADPH + 2 H+ + GABA  (cytosol)
   Genes: SPO_RS20335 and SPO_RS21745 and SPO_RS17060 and SPO_RS20390 and SPO_RS21620 and SPO_RS13735 and SPO_RS00490 and SPO_RS13230
   KEGG R01986

25. 4-aminobutanal:NAD+ 1-oxidoreductase (rxn01851_c0), EC 1.2.1.-, 1.2.1.19, 1.2.1.3
   H2O + NAD + 4-Aminobutanal => NADH + 2 H+ + GABA  (cytosol)
   Genes: SPO_RS20335 and SPO_RS21745 and SPO_RS17060 and SPO_RS20390 and SPO_RS21620 and SPO_RS13735 and SPO_RS00490 and SPO_RS13230
   KEGG R02549

26. Urea-1-carboxylate amidohydrolase (rxn00002_c0), EC 3.5.1.54
   H2O + 3 H+ + Allophanate => 2 CO2 + 2 NH3  (cytosol)
   Genes: SPO_RS18555 and SPO_RS18550
   KEGG R00005